AGORA2 Escherichia coli 53638: Nitrogen metabolism
Organism: Escherichia coli 53638
4 reactions and 4 genes.

1. NADH:hydroxylamine oxidoreductase (HAMNOR)
   H2O + NAD+ + Ammonium <=> 2 H+ + Hydroxylamine + NADH  (cytosol)
   Genes: EC53638_RS02185 or WP_000458809.1

2. nitric oxide dioxygenase (NODOx), EC 1.14.12.17
   NADH + 2 Nitric oxide + 2 O2 => H+ + NAD+ + 2 Nitrate  (cytosol)
   Genes: 344610.7.3770_88.peg

3. nitric oxide dioxygenase (NODOy), EC 1.14.12.17
   NADPH + 2 Nitric oxide + 2 O2 => H+ + NADP+ + 2 Nitrate  (cytosol)
   Genes: 344610.7.3770_88.peg

4. Ureidoglycolate hydrolase (UGLYCH), EC 3.5.3.19
   H2O + 2 H+ + (-)-Ureidoglycolate => CO2 + glyoxylate + 2 Ammonium  (cytosol)
   Genes: EC53638_RS04035